bin25.mdl (vicru93/Community-scale-metabolic-modelling-in-AD), a genome-scale metabolic model of an organism or community that the file does not name: subsystems with one or two reactions
The model file names no subsystems; reactions are grouped by the subsystem or pathway that their identifiers have in BiGG, VMH, KEGG or MetaCyc, so a group may be only a fragment of its pathway.

Biosynthesis of siderophore group nonribosomal peptides
1. Isochorismate pyruvate-hydrolase, EC 3.3.2.1
   H2O + Isochorismate => Pyruvate + 2,3-Dihydroxy-2,3-dihydrobenzoate  (cytosol)
   Genes: bin25_SPAdes_re-assembly_contigs.fa_assembly.RAST.CDS.1438 and bin25_SPAdes_re-assembly_contigs.fa_assembly.RAST.CDS.1438_mRNA

Benzoate degradation
1. (S)-3-Hydroxybutanoyl-CoA:NADP+ oxidoreductase, EC 1.1.1.157
   NADPH + H+ + Acetoacetyl-CoA => NADP + (S)-3-Hydroxybutyryl-CoA  (cytosol)
   Genes: bin25_SPAdes_re-assembly_contigs.fa_assembly.RAST.CDS.1418_mRNA and bin25_SPAdes_re-assembly_contigs.fa_assembly.RAST.CDS.2519_mRNA and bin25_SPAdes_re-assembly_contigs.fa_assembly.RAST.CDS.1117 and bin25_SPAdes_re-assembly_contigs.fa_assembly.RAST.CDS.1418 and bin25_SPAdes_re-assembly_contigs.fa_assembly.RAST.CDS.2299 and bin25_SPAdes_re-assembly_contigs.fa_assembly.RAST.CDS.2519
2. Succinyl-CoA:3-oxoadipate CoA-transferase, EC 2.8.3.6
   5 H+ + Succinyl-CoA + 3-Oxoadipate <=> Succinate + 3-Oxoadipyl-CoA  (cytosol)
   Genes: bin25_SPAdes_re-assembly_contigs.fa_assembly.RAST.CDS.660 and bin25_SPAdes_re-assembly_contigs.fa_assembly.RAST.CDS.1172_mRNA and bin25_SPAdes_re-assembly_contigs.fa_assembly.RAST.CDS.2336 and bin25_SPAdes_re-assembly_contigs.fa_assembly.RAST.CDS.1171 and bin25_SPAdes_re-assembly_contigs.fa_assembly.RAST.CDS.1172 and bin25_SPAdes_re-assembly_contigs.fa_assembly.RAST.CDS.660_mRNA

Amino Acid Metabolism
1. aminopeptidase, EC 3.4.13.18
   H2O + gly-asp-L <=> Glycine + L-Aspartate  (cytosol)
   Genes: (bin25_SPAdes_re-assembly_contigs.fa_assembly.RAST.CDS.1377 and bin25_SPAdes_re-assembly_contigs.fa_assembly.RAST.CDS.1377_mRNA) or (bin25_SPAdes_re-assembly_contigs.fa_assembly.RAST.CDS.2085 and bin25_SPAdes_re-assembly_contigs.fa_assembly.RAST.CDS.2085_mRNA) or bin25_SPAdes_re-assembly_contigs.fa_assembly.RAST.CDS.1971 or bin25_SPAdes_re-assembly_contigs.fa_assembly.RAST.CDS.1971
2. methionyl aminopeptidase
   H2O + gly-glu-L <=> L-Glutamate + Glycine  (cytosol)
   Genes: (bin25_SPAdes_re-assembly_contigs.fa_assembly.RAST.CDS.1377 and bin25_SPAdes_re-assembly_contigs.fa_assembly.RAST.CDS.1377_mRNA) or (bin25_SPAdes_re-assembly_contigs.fa_assembly.RAST.CDS.2085 and bin25_SPAdes_re-assembly_contigs.fa_assembly.RAST.CDS.2085_mRNA) or bin25_SPAdes_re-assembly_contigs.fa_assembly.RAST.CDS.1971 or bin25_SPAdes_re-assembly_contigs.fa_assembly.RAST.CDS.1971

Pentose and glucuronate interconversions
1. UDP-glucose:NAD+ 6-oxidoreductase, EC 1.1.1.22
   H2O + 2 NAD + UDP-glucose <=> 2 NADH + 3 H+ + UDPglucuronate  (cytosol)
   Genes: bin25_SPAdes_re-assembly_contigs.fa_assembly.RAST.CDS.2366_mRNA and bin25_SPAdes_re-assembly_contigs.fa_assembly.RAST.CDS.2366
2. L-Arabitol:NADP+ 1-oxidoreductase, EC 1.1.1.21
   NADP + L-Lyxitol <=> NADPH + H+ + L-Arabinose  (cytosol)
   Genes: bin25_SPAdes_re-assembly_contigs.fa_assembly.RAST.CDS.1213 and bin25_SPAdes_re-assembly_contigs.fa_assembly.RAST.CDS.1213_mRNA

(aminomethyl)phosphonate degradation
1. diphosphate phosphohydrolase, EC 3.6.1.1
   H2O + PPi => 2 Phosphate + H+  (cytosol)
   Genes: bin25_SPAdes_re-assembly_contigs.fa_assembly.RAST.CDS.1865_mRNA and bin25_SPAdes_re-assembly_contigs.fa_assembly.RAST.CDS.1865

Cysteine Metabolism
1. O3-acetyl-L-serine:thiosulfate 2-amino-2-carboxyethyltransferase (reducing, L-cysteine-forming), EC 2.5.1.47, 2.5.1.49
   H2S2O3 + O-Acetyl-L-serine + trdrd => Acetate + H+ + Sulfite + L-Cysteine + trdox  (cytosol)
   Genes: bin25_SPAdes_re-assembly_contigs.fa_assembly.RAST.CDS.2001_mRNA and bin25_SPAdes_re-assembly_contigs.fa_assembly.RAST.CDS.1087 and bin25_SPAdes_re-assembly_contigs.fa_assembly.RAST.CDS.1760_mRNA and bin25_SPAdes_re-assembly_contigs.fa_assembly.RAST.CDS.2001 and bin25_SPAdes_re-assembly_contigs.fa_assembly.RAST.CDS.1087_mRNA and bin25_SPAdes_re-assembly_contigs.fa_assembly.RAST.CDS.1760
2. Adenosine 3',5'-bisphosphate 3'-phosphohydrolase, EC 3.1.3.7
   H2O + Adenosine 3-5-bisphosphate => Phosphate + AMP  (cytosol)

Taurine and hypotaurine metabolism
1. ATP:acetate phosphotransferase, EC 2.7.2.15, 2.7.2.1
   ATP + Acetate <=> ADP + Acetylphosphate  (cytosol)
   Genes: bin25_SPAdes_re-assembly_contigs.fa_assembly.RAST.CDS.92 and bin25_SPAdes_re-assembly_contigs.fa_assembly.RAST.CDS.92_mRNA
2. acetyl-CoA:phosphate acetyltransferase, EC 2.3.1.8
   Phosphate + Acetyl-CoA <=> CoA + Acetylphosphate  (cytosol)
   Genes: bin25_SPAdes_re-assembly_contigs.fa_assembly.RAST.CDS.93_mRNA and bin25_SPAdes_re-assembly_contigs.fa_assembly.RAST.CDS.93

Selenoamino acid metabolism
1. ATP:L-selenomethione S-adenosyltransferase, EC 2.5.1.6
   H2O + ATP + Selenomethionine => Phosphate + PPi + H+ + Se-Adenosylselenomethionine  (cytosol)
   Genes: bin25_SPAdes_re-assembly_contigs.fa_assembly.RAST.CDS.737 and bin25_SPAdes_re-assembly_contigs.fa_assembly.RAST.CDS.737_mRNA

poly(ribitol phosphate) wall teichoic acid biosynthesis I (B. subtilis)
1. UDP-N-acetyl-D-mannosamine:N-acetyl-beta-D-glucosaminyldiphosphoundecaprenol beta-1,4-N-acetylmannosaminyltransferase, EC 2.4.1.187
   UDP-N-acetyl-D-mannosamine + Undecaprenyl diphospho N-acetyl-glucosamine <=> UDP + N-Acetyl-beta-D-mannosaminyl-1,4-N-acetyl-D- glucosaminyldiphosphoundecaprenol  (cytosol)
   Genes: bin25_SPAdes_re-assembly_contigs.fa_assembly.RAST.CDS.1958_mRNA and bin25_SPAdes_re-assembly_contigs.fa_assembly.RAST.CDS.1958

L-lysine biosynthesis I
1. L-Aspartate-4-semialdehyde hydro-lyase (adding pyruvate and cyclizing), EC 4.2.1.52
   Pyruvate + L-Aspartate4-semialdehyde => 2 H2O + H+ + Dihydrodipicolinate  (cytosol)
   Genes: bin25_SPAdes_re-assembly_contigs.fa_assembly.RAST.CDS.777 and bin25_SPAdes_re-assembly_contigs.fa_assembly.RAST.CDS.777_mRNA

Teichoic acid biosynthesis
1. trans-hexaprenyltranstransferase, EC 2.5.1.-, 2.5.1.30
   Isopentenyldiphosphate + all-trans-Hexaprenyl diphosphate => PPi + H+ + all-trans-Heptaprenyl diphosphate  (cytosol)
   Genes: bin25_SPAdes_re-assembly_contigs.fa_assembly.RAST.CDS.128_mRNA and bin25_SPAdes_re-assembly_contigs.fa_assembly.RAST.CDS.128 and bin25_SPAdes_re-assembly_contigs.fa_assembly.RAST.CDS.1743 and bin25_SPAdes_re-assembly_contigs.fa_assembly.RAST.CDS.1743_mRNA

Peptidoglycan Metabolism
1. Undecaprenyl-diphospho-N-acetylmuramoyl-(N-acetylglucosamine)-, EC 6.3.1.2
   ATP + NH3 + Undecaprenyl-diphospho-N-acetylmuramoyl-(N-acetylglucosamine)-L-alanyl-D-glutamyl-L-lysyl-D-alanyl-D-alanine => ADP + Phosphate + H+ + Undecaprenyl-diphospho-N-acetylmuramoyl-(N-acetylglucosamine)-L-alanyl-D-glutaminyl-L-lysyl-D-alanyl-D-alanine  (cytosol)
   Genes: bin25_SPAdes_re-assembly_contigs.fa_assembly.RAST.CDS.2337 and bin25_SPAdes_re-assembly_contigs.fa_assembly.RAST.CDS.2461 and bin25_SPAdes_re-assembly_contigs.fa_assembly.RAST.CDS.1547 and bin25_SPAdes_re-assembly_contigs.fa_assembly.RAST.CDS.2461_mRNA and bin25_SPAdes_re-assembly_contigs.fa_assembly.RAST.CDS.2409_mRNA and bin25_SPAdes_re-assembly_contigs.fa_assembly.RAST.CDS.870 and bin25_SPAdes_re-assembly_contigs.fa_assembly.RAST.CDS.870_mRNA and bin25_SPAdes_re-assembly_contigs.fa_assembly.RAST.CDS.2337_mRNA and bin25_SPAdes_re-assembly_contigs.fa_assembly.RAST.CDS.2409 and bin25_SPAdes_re-assembly_contigs.fa_assembly.RAST.CDS.1547_mRNA

Purine and Pyrimidine Biosynthesis
1. guanylate kinase (GMP:dATP)
   H+ + dATP + GMP <=> GDP + dADP  (cytosol)
   Genes: bin25_SPAdes_re-assembly_contigs.fa_assembly.RAST.CDS.740 and bin25_SPAdes_re-assembly_contigs.fa_assembly.RAST.CDS.740_mRNA

Lipoic acid metabolism
1. ATP:lipoate adenylyltransferase, EC 2.7.7.63
   ATP + Lipoate => PPi + Lipoyl-AMP  (cytosol)
   Genes: bin25_SPAdes_re-assembly_contigs.fa_assembly.RAST.CDS.434_mRNA and bin25_SPAdes_re-assembly_contigs.fa_assembly.RAST.CDS.434
2. ATP:lipoate adenylyltransferase, EC 2.7.7.63
   ATP + (R)-Lipoic acid => PPi + Lipoyl-AMP  (cytosol)
   Genes: bin25_SPAdes_re-assembly_contigs.fa_assembly.RAST.CDS.434_mRNA and bin25_SPAdes_re-assembly_contigs.fa_assembly.RAST.CDS.434

Murein Biosynthesis
1. murein D,D-carboxypeptidase (murein5p4p) (periplasm), EC 3.4.16.4
   H2O + two linked disacharide pentapeptide and tetrapeptide murein units (uncrosslinked, middle of chain) <=> D-Alanine + two linked disacharide tetrapeptide murein units (uncrosslinked, middle of chain)  (cytosol)
   Genes: bin25_SPAdes_re-assembly_contigs.fa_assembly.RAST.CDS.975 and bin25_SPAdes_re-assembly_contigs.fa_assembly.RAST.CDS.2539_mRNA and bin25_SPAdes_re-assembly_contigs.fa_assembly.RAST.CDS.2539 and bin25_SPAdes_re-assembly_contigs.fa_assembly.RAST.CDS.299_mRNA and bin25_SPAdes_re-assembly_contigs.fa_assembly.RAST.CDS.184_mRNA and bin25_SPAdes_re-assembly_contigs.fa_assembly.RAST.CDS.2537 and bin25_SPAdes_re-assembly_contigs.fa_assembly.RAST.CDS.975_mRNA and bin25_SPAdes_re-assembly_contigs.fa_assembly.RAST.CDS.299 and bin25_SPAdes_re-assembly_contigs.fa_assembly.RAST.CDS.2537_mRNA and bin25_SPAdes_re-assembly_contigs.fa_assembly.RAST.CDS.184
2. murein D,D-carboxypeptidase (murein5px4p) (periplasm), EC 3.4.16.4
   H2O + two disacharide linked murein units, pentapeptide crosslinked tetrapeptide (A2pm->D-ala) (middle of chain) <=> D-Alanine + two disacharide linked murein units, tetrapeptide corsslinked tetrapeptide (A2pm->D-ala) (middle of chain)  (cytosol)
   Genes: bin25_SPAdes_re-assembly_contigs.fa_assembly.RAST.CDS.975 and bin25_SPAdes_re-assembly_contigs.fa_assembly.RAST.CDS.2539_mRNA and bin25_SPAdes_re-assembly_contigs.fa_assembly.RAST.CDS.2539 and bin25_SPAdes_re-assembly_contigs.fa_assembly.RAST.CDS.299_mRNA and bin25_SPAdes_re-assembly_contigs.fa_assembly.RAST.CDS.184_mRNA and bin25_SPAdes_re-assembly_contigs.fa_assembly.RAST.CDS.2537 and bin25_SPAdes_re-assembly_contigs.fa_assembly.RAST.CDS.975_mRNA and bin25_SPAdes_re-assembly_contigs.fa_assembly.RAST.CDS.299 and bin25_SPAdes_re-assembly_contigs.fa_assembly.RAST.CDS.2537_mRNA and bin25_SPAdes_re-assembly_contigs.fa_assembly.RAST.CDS.184

Biotin metabolism
1. Biotin:CoA ligase (AMP-forming), EC 6.2.1.11, 6.3.4.15, 6.3.4.9, 6.3.4.11, 6.3.4.10
   ATP + BIOT => PPi + Biotinyl-5-AMP  (cytosol)
   Genes: bin25_SPAdes_re-assembly_contigs.fa_assembly.RAST.CDS.2413
2. Biotinyl-5'-AMP:apo-[carboxylase] ligase (AMP-forming), EC 6.3.4.10, 6.3.4.15, 6.3.4.11, 6.3.4.9
   Biotinyl-5-AMP + Apo-[carboxylase] <=> AMP + H+ + Holo-[carboxylase]  (cytosol)
   Genes: bin25_SPAdes_re-assembly_contigs.fa_assembly.RAST.CDS.2413

Citric Acid Cycle
1. fumarate reductase, EC 1.3.99.1
   Fumarate + Menaquinol 8 <=> Succinate + Menaquinone 8  (cytosol)
   Genes: bin25_SPAdes_re-assembly_contigs.fa_assembly.RAST.CDS.1739 and bin25_SPAdes_re-assembly_contigs.fa_assembly.RAST.CDS.1739_mRNA
2. fumarate reductase, EC 1.3.99.1
   Fumarate + 2-Demethylmenaquinol 8 <=> Succinate + 2-Demethylmenaquinone 8  (cytosol)
   Genes: bin25_SPAdes_re-assembly_contigs.fa_assembly.RAST.CDS.1739 and bin25_SPAdes_re-assembly_contigs.fa_assembly.RAST.CDS.1739_mRNA

Oxidoreduction of electron transfer metabolites
1. NADH dehydrogenase (ubiquinone-8 & 3.5 protons), EC 1.6.5.3
   NADH [cytosol] + 4.5 H+ [cytosol] + Ubiquinone-8 [cytosol] => NAD [cytosol] + 3.5 H+ [extracellular space] + Ubiquinol-8 [cytosol]
   Genes: bin25_SPAdes_re-assembly_contigs.fa_assembly.RAST.CDS.880 and bin25_SPAdes_re-assembly_contigs.fa_assembly.RAST.CDS.2568 and bin25_SPAdes_re-assembly_contigs.fa_assembly.RAST.CDS.2567_mRNA and bin25_SPAdes_re-assembly_contigs.fa_assembly.RAST.CDS.2500 and bin25_SPAdes_re-assembly_contigs.fa_assembly.RAST.CDS.880_mRNA and bin25_SPAdes_re-assembly_contigs.fa_assembly.RAST.CDS.878 and bin25_SPAdes_re-assembly_contigs.fa_assembly.RAST.CDS.2498 and bin25_SPAdes_re-assembly_contigs.fa_assembly.RAST.CDS.2566 and bin25_SPAdes_re-assembly_contigs.fa_assembly.RAST.CDS.883_mRNA and bin25_SPAdes_re-assembly_contigs.fa_assembly.RAST.CDS.877 and bin25_SPAdes_re-assembly_contigs.fa_assembly.RAST.CDS.878_mRNA and bin25_SPAdes_re-assembly_contigs.fa_assembly.RAST.CDS.2497 and bin25_SPAdes_re-assembly_contigs.fa_assembly.RAST.CDS.2499 and bin25_SPAdes_re-assembly_contigs.fa_assembly.RAST.CDS.883 and bin25_SPAdes_re-assembly_contigs.fa_assembly.RAST.CDS.2568_mRNA and bin25_SPAdes_re-assembly_contigs.fa_assembly.RAST.CDS.879 and bin25_SPAdes_re-assembly_contigs.fa_assembly.RAST.CDS.881_mRNA and bin25_SPAdes_re-assembly_contigs.fa_assembly.RAST.CDS.881 and bin25_SPAdes_re-assembly_contigs.fa_assembly.RAST.CDS.2500_mRNA and bin25_SPAdes_re-assembly_contigs.fa_assembly.RAST.CDS.680 and bin25_SPAdes_re-assembly_contigs.fa_assembly.RAST.CDS.2566_mRNA and bin25_SPAdes_re-assembly_contigs.fa_assembly.RAST.CDS.2567 and bin25_SPAdes_re-assembly_contigs.fa_assembly.RAST.CDS.882 and bin25_SPAdes_re-assembly_contigs.fa_assembly.RAST.CDS.882_mRNA and bin25_SPAdes_re-assembly_contigs.fa_assembly.RAST.CDS.2565 and bin25_SPAdes_re-assembly_contigs.fa_assembly.RAST.CDS.877_mRNA and bin25_SPAdes_re-assembly_contigs.fa_assembly.RAST.CDS.2498_mRNA and bin25_SPAdes_re-assembly_contigs.fa_assembly.RAST.CDS.879_mRNA and bin25_SPAdes_re-assembly_contigs.fa_assembly.RAST.CDS.399 and bin25_SPAdes_re-assembly_contigs.fa_assembly.RAST.CDS.680_mRNA and bin25_SPAdes_re-assembly_contigs.fa_assembly.RAST.CDS.2499_mRNA and bin25_SPAdes_re-assembly_contigs.fa_assembly.RAST.CDS.2565_mRNA and bin25_SPAdes_re-assembly_contigs.fa_assembly.RAST.CDS.2497_mRNA and bin25_SPAdes_re-assembly_contigs.fa_assembly.RAST.CDS.399_mRNA

rubber biosynthesis
1. Farnesyl diphosphate:Isopentenyl diphosphate farnesyl cistransferase, EC 2.5.1.-
   Isopentenyldiphosphate + Farnesyldiphosphate => PPi + H+ + trans,trans,cis-Geranylgeranyl diphosphate  (cytosol)
   Genes: bin25_SPAdes_re-assembly_contigs.fa_assembly.RAST.CDS.602_mRNA and bin25_SPAdes_re-assembly_contigs.fa_assembly.RAST.CDS.602

Lipids
1. acyl-CoA dehydrogenase (hexadecanoyl-CoA)
   NADH + H+ + (2E)-Hexadecenoyl-CoA => NAD + Palmitoyl-CoA  (cytosol)
   Genes: bin25_SPAdes_re-assembly_contigs.fa_assembly.RAST.CDS.1903_mRNA and bin25_SPAdes_re-assembly_contigs.fa_assembly.RAST.CDS.946_mRNA and bin25_SPAdes_re-assembly_contigs.fa_assembly.RAST.CDS.946 and bin25_SPAdes_re-assembly_contigs.fa_assembly.RAST.CDS.1273_mRNA and bin25_SPAdes_re-assembly_contigs.fa_assembly.RAST.CDS.1273 and bin25_SPAdes_re-assembly_contigs.fa_assembly.RAST.CDS.1903

Glutathione metabolism
1. L-cysteinylglycine dipeptidase, EC 3.4.13.18, 3.4.11.2, 3.4.11.1, 3.4.13.-, 3.4.11.23
   H2O + Cys-Gly <=> Glycine + L-Cysteine  (cytosol)
   Genes: bin25_SPAdes_re-assembly_contigs.fa_assembly.RAST.CDS.2085 and bin25_SPAdes_re-assembly_contigs.fa_assembly.RAST.CDS.2085_mRNA
2. glutathione gamma-glutamylaminopeptidase, EC 2.3.2.2, 3.4.19.13
   L-Glutamate + Cys-Gly => H2O + GSH  (cytosol)

adenosylcobalamin biosynthesis II (aerobic)
1. S-adenosyl-L-methionine:uroporphyrinogen-III C-methyltransferase, EC 2.1.1.107
   S-Adenosyl-L-methionine + UroporphyrinogenIII <=> S-Adenosyl-homocysteine + H+ + Precorrin 1  (cytosol)
   Genes: bin25_SPAdes_re-assembly_contigs.fa_assembly.RAST.CDS.122
2. S-adenosyl-L-methionine:precorrin-1 C-methyltransferase, EC 2.1.1.107
   S-Adenosyl-L-methionine + Precorrin 1 <=> S-Adenosyl-homocysteine + Precorrin 2  (cytosol)
   Genes: bin25_SPAdes_re-assembly_contigs.fa_assembly.RAST.CDS.122

Thiamine metabolism
1. ATP:thiamine diphosphotransferase, EC 2.7.6.2
   ATP + Thiamin => AMP + TPP + H+  (cytosol)
   Genes: bin25_SPAdes_re-assembly_contigs.fa_assembly.RAST.CDS.2226_mRNA and bin25_SPAdes_re-assembly_contigs.fa_assembly.RAST.CDS.2476 and bin25_SPAdes_re-assembly_contigs.fa_assembly.RAST.CDS.2476_mRNA and bin25_SPAdes_re-assembly_contigs.fa_assembly.RAST.CDS.2226
2. 1-Deoxy-D-xylulose-5-phosphate pyruvate-lyase (carboxylating), EC 2.2.1.7
   Pyruvate + H+ + Glyceraldehyde3-phosphate => CO2 + 1-deoxy-D-xylulose5-phosphate  (cytosol)
   Genes: bin25_SPAdes_re-assembly_contigs.fa_assembly.RAST.CDS.273_mRNA and bin25_SPAdes_re-assembly_contigs.fa_assembly.RAST.CDS.273

Starch and sucrose metabolism
1. UDP-D-glucuronate carboxy-lyase (UDP-D-xylose-forming), EC 4.1.1.35
   H+ + UDPglucuronate => CO2 + UDP-xylose  (cytosol)
   Genes: bin25_SPAdes_re-assembly_contigs.fa_assembly.RAST.CDS.839_mRNA and bin25_SPAdes_re-assembly_contigs.fa_assembly.RAST.CDS.839

vancomycin resistance I
1. D-Ala-D-Ala dipeptidase, EC 3.4.13.22, 3.4.17.14
   H2O + Ala-Ala <=> 2 D-Alanine  (cytosol)
   Genes: bin25_SPAdes_re-assembly_contigs.fa_assembly.RAST.CDS.1308 and bin25_SPAdes_re-assembly_contigs.fa_assembly.RAST.CDS.1308_mRNA

ophiobolin F biosynthesis
1. geranylgeranyl-diphosphate:isopentenyl-diphosphate transtransferase, EC 2.5.1.81
   Isopentenyldiphosphate + Geranylgeranyl diphosphate => PPi + H+ + pendp  (cytosol)
   Genes: (bin25_SPAdes_re-assembly_contigs.fa_assembly.RAST.CDS.128_mRNA and bin25_SPAdes_re-assembly_contigs.fa_assembly.RAST.CDS.128) or (bin25_SPAdes_re-assembly_contigs.fa_assembly.RAST.CDS.1743 and bin25_SPAdes_re-assembly_contigs.fa_assembly.RAST.CDS.1743_mRNA)

Sulfur metabolism
1. adenosine 3',5'-bisphosphate,sulfite:oxidized-thioredoxin oxidoreductase (3'-phosphoadenosine-5'-phosphosulfate -forming), EC 1.8.4.8
   3-phosphoadenylylsulfate + trdrd => Adenosine 3-5-bisphosphate + H+ + Sulfite + trdox  (cytosol)
   Genes: bin25_SPAdes_re-assembly_contigs.fa_assembly.RAST.CDS.2047 and bin25_SPAdes_re-assembly_contigs.fa_assembly.RAST.CDS.1153 and bin25_SPAdes_re-assembly_contigs.fa_assembly.RAST.CDS.1827
2. Sulfite:ferricytochrome-c oxidoreductase, EC 1.8.2.1
   H2O + Sulfite + 2 Cytochrome c3+ => Sulfate + 3 H+ + 2 Cytochrome c2+  (cytosol)

Carotenoid biosynthesis
1. 7,9,7',9'-tetracis-lycopene cis-trans-isomerase, EC 5.2.1.-, 5.2.1.13
   7,9,7',9'-Tetra-cis-lycopene <=> Lycopene  (cytosol)
   Genes: bin25_SPAdes_re-assembly_contigs.fa_assembly.RAST.CDS.2152 and bin25_SPAdes_re-assembly_contigs.fa_assembly.RAST.CDS.2152_mRNA

aerobic respiration I (cytochrome c)
1. fumarate reductase complex (i.e. FRD, involved in anaerobic respiration, repressed in aerobic respiration), EC 1.3.5.1, 1.3.99.1
   Succinate + Ubiquinone-8 => Fumarate + Ubiquinol-8  (cytosol)
   Genes: bin25_SPAdes_re-assembly_contigs.fa_assembly.RAST.CDS.1739 and bin25_SPAdes_re-assembly_contigs.fa_assembly.RAST.CDS.1739_mRNA

Selenocompound metabolism
1. ATP:selenide, water phosphotransferase, EC 2.7.9.3
   H2O + ATP + Selenide => Phosphate + AMP + 2 H+ + Selenophosphate  (cytosol)
   Genes: bin25_SPAdes_re-assembly_contigs.fa_assembly.RAST.CDS.642

pyruvate fermentation to hexanol (engineered)
1. trans-2-hexenoyl-CoA  reductase (NAD+), EC 1.3.1.44
   NADH + H+ + (2E)-Hexenoyl-CoA => NAD + Hexanoyl-CoA  (cytosol)
   Genes: bin25_SPAdes_re-assembly_contigs.fa_assembly.RAST.CDS.1903_mRNA and bin25_SPAdes_re-assembly_contigs.fa_assembly.RAST.CDS.946_mRNA and bin25_SPAdes_re-assembly_contigs.fa_assembly.RAST.CDS.946 and bin25_SPAdes_re-assembly_contigs.fa_assembly.RAST.CDS.1273_mRNA and bin25_SPAdes_re-assembly_contigs.fa_assembly.RAST.CDS.1273 and bin25_SPAdes_re-assembly_contigs.fa_assembly.RAST.CDS.1903

long-chain fatty acid activation
1. acyl-coenzyme A ligase, EC 6.2.1.3
   ATP + CoA + ocdca => PPi + AMP + H+ + strcoa  (cytosol)
   Genes: bin25_SPAdes_re-assembly_contigs.fa_assembly.RAST.CDS.1124 and bin25_SPAdes_re-assembly_contigs.fa_assembly.RAST.CDS.875 and bin25_SPAdes_re-assembly_contigs.fa_assembly.RAST.CDS.1124_mRNA and bin25_SPAdes_re-assembly_contigs.fa_assembly.RAST.CDS.497_mRNA and bin25_SPAdes_re-assembly_contigs.fa_assembly.RAST.CDS.493 and bin25_SPAdes_re-assembly_contigs.fa_assembly.RAST.CDS.493_mRNA and bin25_SPAdes_re-assembly_contigs.fa_assembly.RAST.CDS.1608_mRNA and bin25_SPAdes_re-assembly_contigs.fa_assembly.RAST.CDS.875_mRNA and bin25_SPAdes_re-assembly_contigs.fa_assembly.RAST.CDS.1709 and bin25_SPAdes_re-assembly_contigs.fa_assembly.RAST.CDS.1247 and bin25_SPAdes_re-assembly_contigs.fa_assembly.RAST.CDS.2255_mRNA and bin25_SPAdes_re-assembly_contigs.fa_assembly.RAST.CDS.1608 and bin25_SPAdes_re-assembly_contigs.fa_assembly.RAST.CDS.1247_mRNA and bin25_SPAdes_re-assembly_contigs.fa_assembly.RAST.CDS.497 and bin25_SPAdes_re-assembly_contigs.fa_assembly.RAST.CDS.1208 and bin25_SPAdes_re-assembly_contigs.fa_assembly.RAST.CDS.2304_mRNA and bin25_SPAdes_re-assembly_contigs.fa_assembly.RAST.CDS.1595_mRNA and bin25_SPAdes_re-assembly_contigs.fa_assembly.RAST.CDS.2304 and bin25_SPAdes_re-assembly_contigs.fa_assembly.RAST.CDS.1208_mRNA and bin25_SPAdes_re-assembly_contigs.fa_assembly.RAST.CDS.2150 and bin25_SPAdes_re-assembly_contigs.fa_assembly.RAST.CDS.1738 and bin25_SPAdes_re-assembly_contigs.fa_assembly.RAST.CDS.1026 and bin25_SPAdes_re-assembly_contigs.fa_assembly.RAST.CDS.2255 and bin25_SPAdes_re-assembly_contigs.fa_assembly.RAST.CDS.2319_mRNA and bin25_SPAdes_re-assembly_contigs.fa_assembly.RAST.CDS.1595 and bin25_SPAdes_re-assembly_contigs.fa_assembly.RAST.CDS.2150_mRNA and bin25_SPAdes_re-assembly_contigs.fa_assembly.RAST.CDS.1738_mRNA and bin25_SPAdes_re-assembly_contigs.fa_assembly.RAST.CDS.1653_mRNA and bin25_SPAdes_re-assembly_contigs.fa_assembly.RAST.CDS.1709_mRNA and bin25_SPAdes_re-assembly_contigs.fa_assembly.RAST.CDS.2319 and bin25_SPAdes_re-assembly_contigs.fa_assembly.RAST.CDS.1653
2. acyl-coenzyme A ligase, EC 6.2.1.3
   ATP + CoA + Myristic acid => PPi + AMP + H+ + Myristoyl-CoA  (cytosol)
   Genes: bin25_SPAdes_re-assembly_contigs.fa_assembly.RAST.CDS.1124 and bin25_SPAdes_re-assembly_contigs.fa_assembly.RAST.CDS.875 and bin25_SPAdes_re-assembly_contigs.fa_assembly.RAST.CDS.1124_mRNA and bin25_SPAdes_re-assembly_contigs.fa_assembly.RAST.CDS.497_mRNA and bin25_SPAdes_re-assembly_contigs.fa_assembly.RAST.CDS.493 and bin25_SPAdes_re-assembly_contigs.fa_assembly.RAST.CDS.493_mRNA and bin25_SPAdes_re-assembly_contigs.fa_assembly.RAST.CDS.1608_mRNA and bin25_SPAdes_re-assembly_contigs.fa_assembly.RAST.CDS.875_mRNA and bin25_SPAdes_re-assembly_contigs.fa_assembly.RAST.CDS.1709 and bin25_SPAdes_re-assembly_contigs.fa_assembly.RAST.CDS.1247 and bin25_SPAdes_re-assembly_contigs.fa_assembly.RAST.CDS.2255_mRNA and bin25_SPAdes_re-assembly_contigs.fa_assembly.RAST.CDS.1608 and bin25_SPAdes_re-assembly_contigs.fa_assembly.RAST.CDS.1247_mRNA and bin25_SPAdes_re-assembly_contigs.fa_assembly.RAST.CDS.497 and bin25_SPAdes_re-assembly_contigs.fa_assembly.RAST.CDS.1208 and bin25_SPAdes_re-assembly_contigs.fa_assembly.RAST.CDS.2304_mRNA and bin25_SPAdes_re-assembly_contigs.fa_assembly.RAST.CDS.1595_mRNA and bin25_SPAdes_re-assembly_contigs.fa_assembly.RAST.CDS.2304 and bin25_SPAdes_re-assembly_contigs.fa_assembly.RAST.CDS.1208_mRNA and bin25_SPAdes_re-assembly_contigs.fa_assembly.RAST.CDS.2150 and bin25_SPAdes_re-assembly_contigs.fa_assembly.RAST.CDS.1738 and bin25_SPAdes_re-assembly_contigs.fa_assembly.RAST.CDS.1026 and bin25_SPAdes_re-assembly_contigs.fa_assembly.RAST.CDS.2255 and bin25_SPAdes_re-assembly_contigs.fa_assembly.RAST.CDS.2319_mRNA and bin25_SPAdes_re-assembly_contigs.fa_assembly.RAST.CDS.1595 and bin25_SPAdes_re-assembly_contigs.fa_assembly.RAST.CDS.2150_mRNA and bin25_SPAdes_re-assembly_contigs.fa_assembly.RAST.CDS.1738_mRNA and bin25_SPAdes_re-assembly_contigs.fa_assembly.RAST.CDS.1653_mRNA and bin25_SPAdes_re-assembly_contigs.fa_assembly.RAST.CDS.1709_mRNA and bin25_SPAdes_re-assembly_contigs.fa_assembly.RAST.CDS.2319 and bin25_SPAdes_re-assembly_contigs.fa_assembly.RAST.CDS.1653

Carbon fixation pathways in prokaryotes
1. Succinate:(acceptor) oxidoreductase, EC 1.3.99.1
   FAD + Succinate + H+ => Fumarate + FADH2  (cytosol)
   Genes: bin25_SPAdes_re-assembly_contigs.fa_assembly.RAST.CDS.1739 and bin25_SPAdes_re-assembly_contigs.fa_assembly.RAST.CDS.1739_mRNA

Nucleotide Metabolism
1. adenylate kinase (Inorganic triphosphate)
   AMP + Triphosphate <=> ADP + PPi  (cytosol)
   Genes: bin25_SPAdes_re-assembly_contigs.fa_assembly.RAST.CDS.1376 and bin25_SPAdes_re-assembly_contigs.fa_assembly.RAST.CDS.1376_mRNA

Aminobenzoate degradation
1. 4-Nitrophenyl phosphate phosphohydrolase, EC 3.1.3.1, 3.1.3.41, 3.1.3.2
   H2O + 4-Nitrophenyl phosphate => Phosphate + PNP  (cytosol)
   Genes: bin25_SPAdes_re-assembly_contigs.fa_assembly.RAST.CDS.2307 and bin25_SPAdes_re-assembly_contigs.fa_assembly.RAST.CDS.2307_mRNA

9-decynoate biosynthesis
1. acyl-[acyl-carrier-protein] synthetase  (n-C10:0), EC 6.2.1.20
   ATP + Decanoate + ACP => PPi + AMP + H+ + Decanoyl-ACP  (cytosol)
   Genes: bin25_SPAdes_re-assembly_contigs.fa_assembly.RAST.CDS.88 and bin25_SPAdes_re-assembly_contigs.fa_assembly.RAST.CDS.88_mRNA

Cofactor and Prosthetic Group Metabolism
1. hydrogen peroxide reductase (thioredoxin), EC 1.11.1.-
   H2O2 + trdrd => 2 H2O + trdox  (cytosol)
   Genes: bin25_SPAdes_re-assembly_contigs.fa_assembly.RAST.CDS.1212 and bin25_SPAdes_re-assembly_contigs.fa_assembly.RAST.CDS.1212_mRNA

sedoheptulose bisphosphate bypass
1. ATP:Sedoheptulose 7-phosphate 1-phosphotransferase, EC 2.7.1.11
   ATP + Sedoheptulose7-phosphate => ADP + H+ + Sedoheptulose 1,7-bisphosphate  (cytosol)
   Genes: bin25_SPAdes_re-assembly_contigs.fa_assembly.RAST.CDS.891 and bin25_SPAdes_re-assembly_contigs.fa_assembly.RAST.CDS.580_mRNA and bin25_SPAdes_re-assembly_contigs.fa_assembly.RAST.CDS.891_mRNA and bin25_SPAdes_re-assembly_contigs.fa_assembly.RAST.CDS.580

Fatty acid activation
1. fatty-acid--CoA ligase (octadecenoate)
   ATP + CoA + octadecenoate => PPi + AMP + Octadecenoyl-CoA  (cytosol)
   Genes: bin25_SPAdes_re-assembly_contigs.fa_assembly.RAST.CDS.1124 and bin25_SPAdes_re-assembly_contigs.fa_assembly.RAST.CDS.875 and bin25_SPAdes_re-assembly_contigs.fa_assembly.RAST.CDS.1124_mRNA and bin25_SPAdes_re-assembly_contigs.fa_assembly.RAST.CDS.497_mRNA and bin25_SPAdes_re-assembly_contigs.fa_assembly.RAST.CDS.493 and bin25_SPAdes_re-assembly_contigs.fa_assembly.RAST.CDS.493_mRNA and bin25_SPAdes_re-assembly_contigs.fa_assembly.RAST.CDS.1608_mRNA and bin25_SPAdes_re-assembly_contigs.fa_assembly.RAST.CDS.875_mRNA and bin25_SPAdes_re-assembly_contigs.fa_assembly.RAST.CDS.1709 and bin25_SPAdes_re-assembly_contigs.fa_assembly.RAST.CDS.1247 and bin25_SPAdes_re-assembly_contigs.fa_assembly.RAST.CDS.2255_mRNA and bin25_SPAdes_re-assembly_contigs.fa_assembly.RAST.CDS.1608 and bin25_SPAdes_re-assembly_contigs.fa_assembly.RAST.CDS.1247_mRNA and bin25_SPAdes_re-assembly_contigs.fa_assembly.RAST.CDS.497 and bin25_SPAdes_re-assembly_contigs.fa_assembly.RAST.CDS.1208 and bin25_SPAdes_re-assembly_contigs.fa_assembly.RAST.CDS.2304_mRNA and bin25_SPAdes_re-assembly_contigs.fa_assembly.RAST.CDS.1595_mRNA and bin25_SPAdes_re-assembly_contigs.fa_assembly.RAST.CDS.2304 and bin25_SPAdes_re-assembly_contigs.fa_assembly.RAST.CDS.1208_mRNA and bin25_SPAdes_re-assembly_contigs.fa_assembly.RAST.CDS.2150 and bin25_SPAdes_re-assembly_contigs.fa_assembly.RAST.CDS.1738 and bin25_SPAdes_re-assembly_contigs.fa_assembly.RAST.CDS.1026 and bin25_SPAdes_re-assembly_contigs.fa_assembly.RAST.CDS.2255 and bin25_SPAdes_re-assembly_contigs.fa_assembly.RAST.CDS.2319_mRNA and bin25_SPAdes_re-assembly_contigs.fa_assembly.RAST.CDS.1595 and bin25_SPAdes_re-assembly_contigs.fa_assembly.RAST.CDS.2150_mRNA and bin25_SPAdes_re-assembly_contigs.fa_assembly.RAST.CDS.1738_mRNA and bin25_SPAdes_re-assembly_contigs.fa_assembly.RAST.CDS.1653_mRNA and bin25_SPAdes_re-assembly_contigs.fa_assembly.RAST.CDS.1709_mRNA and bin25_SPAdes_re-assembly_contigs.fa_assembly.RAST.CDS.2319 and bin25_SPAdes_re-assembly_contigs.fa_assembly.RAST.CDS.1653

Nucleotide Salvage Pathway
1. Nucleoside triphosphate pyrophosphorylase (dttp), EC 3.6.1.-
   H2O + TTP => PPi + 2 H+ + dTMP  (cytosol)
   Genes: bin25_SPAdes_re-assembly_contigs.fa_assembly.RAST.CDS.1330_mRNA and bin25_SPAdes_re-assembly_contigs.fa_assembly.RAST.CDS.1330
2. ATP aminohydrolase, EC 3.5.4.18
   H2O + ATP + H+ => NH3 + ITP  (cytosol)

pyruvate fermentation to acetate and lactate I
1. pyruvate:NAD+ 2-oxidoreductase (CoA-acetylating), EC 2.3.1.12, 1.2.4.1, 1.8.1.4, 1.2.1.-
   NAD + CoA + Pyruvate <=> NADH + CO2 + Acetyl-CoA  (cytosol)
   Genes: bin25_SPAdes_re-assembly_contigs.fa_assembly.RAST.CDS.433 and bin25_SPAdes_re-assembly_contigs.fa_assembly.RAST.CDS.433_mRNA

S-methyl-5'-thioadenosine degradation III
1. S-methyl-5'-thioadenosine amidohydrolase, EC 3.5.4.31
   H2O + H+ + 5-Methylthioadenosine <=> NH3 + 5'-Deoxy-5'-methylthioinosine  (cytosol)
   Genes: bin25_SPAdes_re-assembly_contigs.fa_assembly.RAST.CDS.81 or bin25_SPAdes_re-assembly_contigs.fa_assembly.RAST.CDS.81

superpathway of branched chain amino acid biosynthesis
1. (R)-2,3-Dihydroxy-3-methylbutanoate:NADP+ oxidoreductase (isomerizing), EC 1.1.1.86
   NADP + (2R)-2,3-dihydroxy-3-methylbutanoate <=> NADPH + H+ + (2S)-2-hydroxy-2-methyl-3-oxobutanoate  (cytosol)
   Genes: bin25_SPAdes_re-assembly_contigs.fa_assembly.RAST.CDS.1043 and bin25_SPAdes_re-assembly_contigs.fa_assembly.RAST.CDS.1043_mRNA

coenzyme B/coenzyme M regeneration III (coenzyme F420-dependent)
1. [c0], EC 1.8.98.4
   CoM-S-S-CoB + 2 Reduced-Factor-F420 + 2 Oxidizedferredoxin => 4 H+ + CoM + HTP + 2 Oxidized-Factor-F420 + 2 Reducedferredoxin  (cytosol)
   Genes: bin25_SPAdes_re-assembly_contigs.fa_assembly.RAST.CDS.405_mRNA and bin25_SPAdes_re-assembly_contigs.fa_assembly.RAST.CDS.406 and bin25_SPAdes_re-assembly_contigs.fa_assembly.RAST.CDS.407 and bin25_SPAdes_re-assembly_contigs.fa_assembly.RAST.CDS.405 and bin25_SPAdes_re-assembly_contigs.fa_assembly.RAST.CDS.408

bis(tungstenpterin) cofactor biosynthesis
1. tungstate transport via ABC system (periplasm), EC 7.3.2.g
   H2O [cytosol] + ATP [cytosol] + tungstate [extracellular space] => ADP [cytosol] + Phosphate [cytosol] + H+ [cytosol] + tungstate [cytosol]
   Genes: bin25_SPAdes_re-assembly_contigs.fa_assembly.RAST.CDS.154_mRNA and bin25_SPAdes_re-assembly_contigs.fa_assembly.RAST.CDS.155 and bin25_SPAdes_re-assembly_contigs.fa_assembly.RAST.CDS.155_mRNA and bin25_SPAdes_re-assembly_contigs.fa_assembly.RAST.CDS.154

ATP biosynthesis
1. F(1)-ATPase, EC 7.1.2.2, 3.6.3.14
   ADP [cytosol] + Phosphate [cytosol] + 4 H+ [extracellular space] <=> H2O [cytosol] + ATP [cytosol] + 3 H+ [cytosol]
   Genes: bin25_SPAdes_re-assembly_contigs.fa_assembly.RAST.CDS.2132 and bin25_SPAdes_re-assembly_contigs.fa_assembly.RAST.CDS.1936_mRNA and bin25_SPAdes_re-assembly_contigs.fa_assembly.RAST.CDS.1938_mRNA and bin25_SPAdes_re-assembly_contigs.fa_assembly.RAST.CDS.2133_mRNA and bin25_SPAdes_re-assembly_contigs.fa_assembly.RAST.CDS.1940 and bin25_SPAdes_re-assembly_contigs.fa_assembly.RAST.CDS.1937_mRNA and bin25_SPAdes_re-assembly_contigs.fa_assembly.RAST.CDS.1939 and bin25_SPAdes_re-assembly_contigs.fa_assembly.RAST.CDS.1940_mRNA and bin25_SPAdes_re-assembly_contigs.fa_assembly.RAST.CDS.1937 and bin25_SPAdes_re-assembly_contigs.fa_assembly.RAST.CDS.1939_mRNA and bin25_SPAdes_re-assembly_contigs.fa_assembly.RAST.CDS.1934_mRNA and bin25_SPAdes_re-assembly_contigs.fa_assembly.RAST.CDS.1933_mRNA and bin25_SPAdes_re-assembly_contigs.fa_assembly.RAST.CDS.1935 and bin25_SPAdes_re-assembly_contigs.fa_assembly.RAST.CDS.2133 and bin25_SPAdes_re-assembly_contigs.fa_assembly.RAST.CDS.1936 and bin25_SPAdes_re-assembly_contigs.fa_assembly.RAST.CDS.1933 and bin25_SPAdes_re-assembly_contigs.fa_assembly.RAST.CDS.1935_mRNA and bin25_SPAdes_re-assembly_contigs.fa_assembly.RAST.CDS.1934 and bin25_SPAdes_re-assembly_contigs.fa_assembly.RAST.CDS.1938

Oxidative Phosphorylation
1. hydrogenase (ubiquinone-8: 2 protons) (periplasm), EC 1.18.99.1
   2 H+ [cytosol] + H2 [cytosol] + Ubiquinone-8 [cytosol] => 2 H+ [extracellular space] + Ubiquinol-8 [cytosol]
   Genes: bin25_SPAdes_re-assembly_contigs.fa_assembly.RAST.CDS.1894_mRNA and bin25_SPAdes_re-assembly_contigs.fa_assembly.RAST.CDS.1894

prenylated FMNH2 biosynthesis
1. [c0], EC 2.5.1.129
   FMNH2 + DMAP <=> Phosphate + 3,3,4,5-tetramethyl-7-[(2S,3S,4R)-2,3,4-trihydroxy-5-(phosphonatooxy)pentyl]-2,3-dihydro-1H,7H-naphtho[1,8-fg]pteridine-9,11(8H,10H)-dione  (cytosol)
   Genes: bin25_SPAdes_re-assembly_contigs.fa_assembly.RAST.CDS.129 and bin25_SPAdes_re-assembly_contigs.fa_assembly.RAST.CDS.129_mRNA

methylerythritol phosphate pathway I
1. [c0], EC 1.17.7.3
   H2O + 1-Hydroxy-2-methyl-2-butenyl 4-diphosphate + Oxidized-flavodoxins <=> 2 H+ + 2-C-methyl-D-erythritol2-4-cyclodiphosphate + Reduced-flavodoxins  (cytosol)
   Genes: bin25_SPAdes_re-assembly_contigs.fa_assembly.RAST.CDS.597_mRNA and bin25_SPAdes_re-assembly_contigs.fa_assembly.RAST.CDS.597

Entner-Doudoroff pathway III (semi-phosphorylative)
1. RXN-3443, EC 1.2.1.3
   H2O + NAD + Glyceraldehyde3-phosphate => NADH + 2 H+ + 3-Phosphoglycerate  (cytosol)
   Genes: bin25_SPAdes_re-assembly_contigs.fa_assembly.RAST.CDS.542_mRNA and bin25_SPAdes_re-assembly_contigs.fa_assembly.RAST.CDS.542

thioredoxin pathway
1. NADPH-thioredoxin reductase, EC 1.8.1.9
   NADP + Red-Thioredoxin <=> NADPH + H+ + Ox-Thioredoxin  (cytosol)
   Genes: bin25_SPAdes_re-assembly_contigs.fa_assembly.RAST.CDS.1154_mRNA and bin25_SPAdes_re-assembly_contigs.fa_assembly.RAST.CDS.2046_mRNA and bin25_SPAdes_re-assembly_contigs.fa_assembly.RAST.CDS.2517 and bin25_SPAdes_re-assembly_contigs.fa_assembly.RAST.CDS.2517_mRNA and bin25_SPAdes_re-assembly_contigs.fa_assembly.RAST.CDS.2046 and bin25_SPAdes_re-assembly_contigs.fa_assembly.RAST.CDS.2055_mRNA and bin25_SPAdes_re-assembly_contigs.fa_assembly.RAST.CDS.1154 and bin25_SPAdes_re-assembly_contigs.fa_assembly.RAST.CDS.2055

thiazole component of thiamine diphosphate biosynthesis I
1. cysteine:[ThiI sulfur-carrier protein]-L-cysteine sulfurtransferase desulfurase
   L-Cysteine + Sulfur-Carrier-Proteins-ThiI => L-Alanine + C15812  (cytosol)
   Genes: bin25_SPAdes_re-assembly_contigs.fa_assembly.RAST.CDS.1756_mRNA and bin25_SPAdes_re-assembly_contigs.fa_assembly.RAST.CDS.189_mRNA and bin25_SPAdes_re-assembly_contigs.fa_assembly.RAST.CDS.2182 and bin25_SPAdes_re-assembly_contigs.fa_assembly.RAST.CDS.189 and bin25_SPAdes_re-assembly_contigs.fa_assembly.RAST.CDS.1230 and bin25_SPAdes_re-assembly_contigs.fa_assembly.RAST.CDS.1756 and bin25_SPAdes_re-assembly_contigs.fa_assembly.RAST.CDS.1230_mRNA and bin25_SPAdes_re-assembly_contigs.fa_assembly.RAST.CDS.2182_mRNA

Tryptophan metabolism
1. rxn02989
   2-Amino-3-carboxymuconate semialdehyde => H2O + Quinolinate  (cytosol)

aminopropanol phosphate biosynthesis II
1. L-2-amino-3-oxobutanoate decarboxylation (spontaneous)
   H+ + L-2-Amino-acetoacetate => CO2 + Aminoacetone  (cytosol)

Transport, Golgi Apparatus
1. CO2 transporter via diffusion
   CO2 [extracellular space] <=> CO2 [cytosol]

L-lysine degradation VII
1. RXN-8243
   H2O2 + 2-Oxo-6-aminocaproate => H2O + CO2 + 5-Aminopentanoate  (cytosol)

superpathway of (Kdo)2-lipid A biosynthesis
1. D-arabinose-5-phosphate aldose-ketose-isomerase, EC 5.3.1.13
   D-Ribulose5-phosphate => D-Arabinose5-phosphate  (cytosol)

sporopollenin precursors biosynthesis
1. lauroyl-CoA hydrolase, EC 3.1.2.2
   H2O + Lauroyl-CoA => CoA + H+ + ddca  (cytosol)

Fatty Acid Metabolism
1. fatty acid synthase (n-C18:0)
   2 NADPH + 3 H+ + Malonyl-CoA + Palmitate => H2O + 2 NADP + CoA + CO2 + ocdca  (cytosol)

Fatty acid synthesis
1. Fatty acid biosynthesis (n-C18:0)
   Acetoacetyl-ACP + 16 NADPH + 15 H+ + 7 Malonyl-acyl-carrierprotein- => Octadecanoyl-ACP + 8 H2O + 16 NADP + 7 CO2 + 7 ACP  (cytosol)